One subsystem of 262 (emmaatlls/git_repository_emma), a genome-scale metabolic model of an organism or community that the file does not name: 9 reactions and 13 genes.
The model file names no subsystems; reactions are grouped by the subsystem or pathway that their identifiers have in BiGG, VMH, KEGG or MetaCyc, so a group may be only a fragment of its pathway.

- 2-Methylprop-2-enoyl-CoA + H2O → (S)-3-Hydroxyisobutyryl-CoA in the cytosol. 3-hydroxyacyl-CoA dehydratase (3-hydroxyisobutyryl-CoA) (mitochondria) (EC 4.2.1.17), encoded by HEJEAJ_01181.
- Trans-2-Methylbut-2-enoyl-CoA + H2O → (S)-3-Hydroxy-2-methylbutyryl-CoA in the cytosol. 2 Methylprop 2 enoyl CoA  2 Methylbut 2 enoyl CoA (EC 4.2.1.17), encoded by HEJEAJ_01181 or HEJEAJ_01392.
- (S)-3-Hydroxy-2-methylbutyryl-CoA + NAD+ ⇌ 2-Methyl-3-acetoacetyl-CoA + H+ + NADH in the cytosol. 3 hydroxyacyl CoA dehydrogenase  2 Methylacetoacetyl CoA (EC 1.1.1.178, 1.1.1.35), encoded by HEJEAJ_01107 or HEJEAJ_01175 or HEJEAJ_01533.
- 2-Methyl-3-acetoacetyl-CoA + CoA → Acetyl-CoA + Propanoyl-CoA in the cytosol. 2-Methylacetyl-CoA thiolase (EC 2.3.1.16, 2.3.1.9), encoded by HEJEAJ_01534 or HEJEAJ_03458.
- 3-Methylbut-2-enoyl-CoA + ATP + Bicarbonate → 3-Methylglutaconyl-CoA + ADP + H+ + Phosphate in the cytosol. Methylcrotonoyl-CoA carboxylase (EC 6.4.1.4), encoded by HEJEAJ_01187 or (HEJEAJ_01179 and HEJEAJ_01187).
- 3-Methylglutaconyl-CoA + H2O ⇌ Hydroxymethylglutaryl CoA in the cytosol. Methylglutaconyl-CoA hydratase (EC 4.2.1.18), encoded by HEJEAJ_01181.
- 4-Methyl-2-oxopentanoate + CoA + NAD+ ⇌ CO2 + Isovaleryl-CoA + NADH in the cytosol. 2-oxoisovalerate dehydrogenase (acylating; 4-methyl-2-oxopentaoate) (EC 1.2.1.25), encoded by HEJEAJ_01788 or (HEJEAJ_00279 and HEJEAJ_00281 and HEJEAJ_00282).
- 3-Methyl-2-oxobutanoate + CoA + NAD+ → CO2 + Isobutyryl-CoA + NADH in the cytosol. 2-oxoisovalerate dehydrogenase (acylating; 3-methyl-2-oxobutanoate) (EC 1.2.1.25), encoded by HEJEAJ_01788 or (HEJEAJ_00279 and HEJEAJ_00281 and HEJEAJ_00282).
- (S)-3-Methyl-2-oxopentanoate + CoA + NAD+ → 2-Methylbutanoyl-CoA + CO2 + NADH in the cytosol. 2-oxoisovalerate dehydrogenase (acylating; 3-methyl-2-oxopentanoate) (EC 1.2.1.25), encoded by HEJEAJ_01788 or (HEJEAJ_00279 and HEJEAJ_00281 and HEJEAJ_00282).

Genes: HEJEAJ_01181, HEJEAJ_01392, HEJEAJ_01107, HEJEAJ_01175, HEJEAJ_01533, HEJEAJ_01534, HEJEAJ_03458, HEJEAJ_01187, HEJEAJ_01179, HEJEAJ_01788, HEJEAJ_00279, HEJEAJ_00281, HEJEAJ_00282

Subsystem: Valine, leucine and isoleucine degradation